Tryptophan metabolism in Lactiplantibacillus plantarum
Subsystem of Lactobacillus plantarum strain FlyG11.1.2 (Tjmoutinho/Lactobacillus), a genome-scale metabolic model of Lactiplantibacillus plantarum. It holds 3 reactions and 2 genes.
The model file names no subsystems; reactions are grouped by the subsystem or pathway that their identifiers have in BiGG, VMH, KEGG or MetaCyc, so a group may be only a fragment of its pathway.

1. rxn03366, EC 1.2.1.-
   H2O + NADP + 5-(2'-Formylethyl)-4,6-dihydroxypicolinate ⇌ NADPH + 2 H+ + 5-(2'-Carboxyethyl)-4,6-dihydroxypicolinate  (cytosol)
   Genes: 1590_._614_._peg_._1906

2. rxn03365, EC 1.2.1.-
   H2O + NAD + 5-(2'-Formylethyl)-4,6-dihydroxypicolinate ⇌ NADH + 2 H+ + 5-(2'-Carboxyethyl)-4,6-dihydroxypicolinate  (cytosol)
   Genes: 1590_._614_._peg_._1906

3. Indole-3-acetamide amidohydrolase, EC 3.5.1.4
   H2O + Indole-3-acetamide → NH3 + Indoleacetate  (cytosol)
   Genes: 1590_._614_._peg_._1293